Unconfirmed_Organism:___SEED_model (rprops/Ramlibacter--CW): Valine, leucine and isoleucine biosynthesis
Organism: an organism or community that the file does not name
10 reactions and 7 genes.
The model file names no subsystems; reactions are grouped by the subsystem or pathway that their identifiers have in BiGG, VMH, KEGG or MetaCyc, so a group may be only a fragment of its pathway.

reaction | equation | compartment | EC | gene rule | PMID
rxn03436_c0: (S)-2-Aceto-2-hydroxybutanoate:NADP+ oxidoreductase (isomerizing) | 2-Aceto-2-hydroxybutanoate ⇌ (R)-3-Hydroxy-3-methyl-2-oxopentanoate | cytosol_0 | 1.1.1.86, 5.4.99.3 | Ga0182879_101281 or Ga0182879_101281 | -
rxn03435_c0: 2 3 Dihydroxy 3 methylpentanoate NADP plus oxidoreductase isomerizing | NADP + 2,3-Dihydroxy-3-methylvalerate ⇌ NADPH + H+ + (R)-3-Hydroxy-3-methyl-2-oxopentanoate | cytosol_0 | 1.1.1.86 | Ga0182879_101281 or Ga0182879_101281 | -
rxn00904_c0: L-Valine:pyruvate aminotransferase | Pyruvate + L-Valine ⇌ L-Alanine + 3-Methyl-2-oxobutanoate | cytosol_0 | 2.6.1.66 | Ga0182879_102521 | -
rxn00902_c0: acetyl CoA 3 methyl 2 oxobutanoate C acetyltransferase thioester hydrolysing carboxymethyl forming | H2O + Acetyl-CoA + 3-Methyl-2-oxobutanoate → CoA + H+ + 2-Isopropylmalate | cytosol_0 | 2.3.3.13, 4.1.3.12 | Ga0182879_101283 | -
rxn02789_c0: 2-Isopropylmalate hydro-lyase | 2-Isopropylmalate ⇌ H2O + 2-Isopropylmaleate | cytosol_0 | 4.2.1.33 | Ga0182879_1051115 or Ga0182879_1051113 or (Ga0182879_1051115 and Ga0182879_1051113) | -
rxn02811_c0: 3-Isopropylmalate hydro-lyase | 3-Isopropylmalate ⇌ H2O + 2-Isopropylmaleate | cytosol_0 | 4.2.1.33 | Ga0182879_1051115 or Ga0182879_1051113 or (Ga0182879_1051115 and Ga0182879_1051113) | -
rxn03062_c0: 3-Isopropylmalate:NAD+ oxidoreductase | NAD + 3-Isopropylmalate ⇌ NADH + H+ + 2-isopropyl-3-oxosuccinate | cytosol_0 | 1.1.1.85 | (Ga0182879_103023 or Ga0182879_1051116) or (Ga0182879_1051116 or Ga0182879_103023) | -
rxn01208_c0: 2-Oxo-4-methyl-3-carboxypentanoate decarboxylation | H+ + 2-isopropyl-3-oxosuccinate → CO2 + 4MOP | cytosol_0 | - | Ga0182879_1051116 or Ga0182879_103023 | -
rxn00735_c0: 2R 3S 3 methylmalate NAD plus oxidoreductase | NADH + CO2 + 2-Oxobutyrate ⇌ NAD + D-erythro-3-Methylmalate | cytosol_0 | 1.1.1.85 | Ga0182879_103023 or Ga0182879_1051116 | -
rxn03068_c0: 2 3 Dihydroxy 3 methylbutanoate NADP plus oxidoreductase isomerizing | NADP + 2,3-Dihydroxy-isovalerate ⇌ NADPH + H+ + 2-Oxo-3-hydroxyisovalerate | cytosol_0 | 1.1.1.86 | Ga0182879_101281 or Ga0182879_101281 | -